Lactobacillus crispatus strain UMNLC4 (Tjmoutinho/Lactobacillus): Chloroalkane and chloroalkene degradation
Organism: Lactobacillus crispatus
3 reactions and 2 genes.
The model file names no subsystems; reactions are grouped by the subsystem or pathway that their identifiers have in BiGG, VMH, KEGG or MetaCyc, so a group may be only a fragment of its pathway.

- NAD + trans-3-Chloro-2-propene-1-ol <-> NADH + H+ + 3-Chloroallyl aldehyde in the cytosol. trans-3-Chloro-2-propene-1-ol:NAD+ oxidoreductase (EC 1.1.1.1), encoded by 47770__SBML_DOTESBML_DOT__peg_._1218.
- NAD + cis-3-Chloro-2-propene-1-ol <-> NADH + H+ + cis-3-Chloroallyl aldehyde in the cytosol. cis-3-Chloro-2-propene-1-ol:NAD+ oxidoreductase (EC 1.1.1.1), encoded by 47770__SBML_DOTESBML_DOT__peg_._1218.
- H2O + Dichloromethane <-> Formaldehyde + 2 H+ + 2 Cl- in the cytosol. dichloromethane chloride-lyase (adding H2O; chloride-hydrolysing; formaldehyde-forming) (EC 4.5.1.3), encoded by 47770__SBML_DOTESBML_DOT__peg_._1452.